# Cardiolipin Biosynthesis CL(a-13:0/a-17:0/24:0/a-25:0) (SMP0366145, PW372001)

Organism: Homo sapiens
Category: Metabolite Pathway / Metabolic

## Summary
Cardiolipin (CL) is an important component of the inner mitochondrial membrane where it constitutes about 20% of the total lipid composition. It is essential for the optimal function of numerous enzymes that are involved in mitochondrial energy metabolism (Wikipedia). Cardiolipin biosynthesis occurs mainly in the mitochondria, but there also exists an alternative synthesis route for CDP-diacylglycerol that takes place in the endoplasmic reticulum. This second route may supplement this pathway. All membrane-localized enzymes are coloured dark green in the image. First, dihydroxyacetone phosphate (or glycerone phosphate) from glycolysis is used by the cytosolic enzyme glycerol-3-phosphate dehydrogenase [NAD(+)] to synthesize sn-glycerol 3-phosphate. Second, the mitochondrial outer membrane enzyme glycerol-3-phosphate acyltransferase esterifies an acyl-group to the sn-1 position of sn-glycerol 3-phosphate to form 1-acyl-sn-glycerol 3-phosphate (lysophosphatidic acid or LPA). Third, the enzyme 1-acyl-sn-glycerol-3-phosphate acyltransferase converts LPA into phosphatidic acid (PA or 1,2-diacyl-sn-glycerol 3-phosphate) by esterifying an acyl-group to the sn-2 position of the glycerol backbone. PA is then transferred to the inner mitochondrial membrane to continue cardiolipin synthesis. Fourth, magnesium-dependent phosphatidate cytidylyltransferase catalyzes the conversion of PA into CDP-diacylglycerol. Fifth, CDP-diacylglycerol--glycerol-3-phosphate 3-phosphatidyltransferase synthesizes phosphatidylglycerophosphate (PGP). Sixth, phosphatidylglycerophosphatase and protein-tyrosine phosphatase dephosphorylates PGP to form phosphatidylglycerol (PG). Last, cardiolipin synthase catalyzes the synthesis of cardiolipin by transferring a phosphatidyl group from a second CDP-diacylglycerol to PG. It requires a divalent metal cation cofactor.

## Proteins
Glycerol-3-phosphate dehydrogenase [NAD(+)], cytoplasmic (GPD1, P21695); 1-Acyl-sn-glycerol-3-phosphate acyltransferase epsilon (AGPAT5, Q9NUQ2); Phosphatidate cytidylyltransferase 2 (CDS2, O95674); CDP-diacylglycerol--glycerol-3-phosphate 3-phosphatidyltransferase, mitochondrial (PGS1, Q32NB8); Phosphatidylglycerophosphatase and protein-tyrosine phosphatase 1 (PTPMT1, Q8WUK0); Cardiolipin synthase (CRLS1, Q9UJA2); Glycerol-3-phosphate acyltransferase

## Genes in the diagram
GPAM

## Metabolites
Anteisoheptadecanoyl-CoA; Anteisotridecanoyl-CoA; CDP-DG(a-13:0/a-17:0); Coenzyme A; Cytidine monophosphate; Cytidine triphosphate; Dihydroxyacetone phosphate; Glycerol 3-phosphate; Hydrogen Ion; LysoPA(a-13:0/0:0); NAD; NADH; PA(a-13:0/a-17:0); PG(16:0/16:0); PGP(a-13:0/a-17:0); Phosphate; Pyrophosphate; Water

## Reactions among these elements
1. Dihydroxyacetone phosphate + NADH => Glycerol 3-phosphate + NAD; enzyme: Glycerol-3-phosphate dehydrogenase [NAD(+)], cytoplasmic (GPD1)
2. Anteisotridecanoyl-CoA + Glycerol 3-phosphate => Coenzyme A + LysoPA(a-13:0/0:0); enzyme: Glycerol-3-phosphate acyltransferase (GPAM)
3. LysoPA(a-13:0/0:0) + Anteisoheptadecanoyl-CoA => PA(a-13:0/a-17:0) + Coenzyme A; enzyme: 1-Acyl-sn-glycerol-3-phosphate acyltransferase epsilon (AGPAT5)
4. Cytidine triphosphate + PA(a-13:0/a-17:0) => Pyrophosphate + CDP-DG(a-13:0/a-17:0); enzyme: Phosphatidate cytidylyltransferase 2 (CDS2)
5. CDP-DG(a-13:0/a-17:0) + Glycerol 3-phosphate => PGP(a-13:0/a-17:0) + Cytidine monophosphate; enzyme: CDP-diacylglycerol--glycerol-3-phosphate 3-phosphatidyltransferase, mitochondrial (PGS1)

## References
PMID 16678169, PMID 21173190, PMID 22409430, PMID 18238778, PMID 16460752, PMID 24549054, PMID 7772607, PMID 14702039, PMID 17974005